Xylan Metabolism in an organism or community that the file does not name
Subsystem of SRR9206458.asm1 (Gibbons-Lab/2021_microbiome_course_data), a genome-scale metabolic model of an organism or community that the file does not name. It holds 4 reactions and 2 genes.
The model file names no subsystems; reactions are grouped by the subsystem or pathway that their identifiers have in BiGG, VMH, KEGG or MetaCyc, so a group may be only a fragment of its pathway.

reaction | equation | compartment | EC | gene rule | PMID
GLCURS1: Alpha-glucuronidase, de-branching xylan | H2O + Xylan (4 backbone units, 1 glcur side chain) <=> D-Glucuronate + Xylotetraose | cytosol | - | - | -
XYLOS1: Exo-xylosidase | 3 H2O + Xylotetraose <=> 4 D-Xylose | cytosol | - | k141_51_255 or k141_56_68 | -
XYLOS2: Exo-xylosidase | 2 H2O + Xylotriose <=> 3 D-Xylose | cytosol | - | k141_51_255 or k141_56_68 | -
XYLOS3: Exo-xylosidase | H2O + Xylobiose <=> 2 D-Xylose | cytosol | - | k141_51_255 or k141_56_68 | -